One subsystem of Citrus_clementina_SEED_model (dengxiao01/model_contorl), a genome-scale metabolic model of Citrus x clementina: 4 reactions.
The model file names no subsystems; reactions are grouped by the subsystem or pathway that their identifiers have in BiGG, VMH, KEGG or MetaCyc, so a group may be only a fragment of its pathway.

reaction | equation | compartment | EC | gene rule | PMID
L-alanine transport via diffusion (extracellular to periplasm) | L-Alanine [stroma_0] <=> L-Alanine [cytosol_0] | several | - | unknown gene | -
L-aspartate transport via diffusion (extracellular to periplasm) | L-Aspartate [stroma_0] <=> L-Aspartate [cytosol_0] | several | - | unknown gene | -
L-aspartate transport via diffusion (extracellular to periplasm) | L-Aspartate [mitochondria_0] <=> L-Aspartate [cytosol_0] | several | - | unknown gene | -
L-aspartate transport via diffusion (extracellular to periplasm) | L-Aspartate [peroxisome_0] <=> L-Aspartate [cytosol_0] | several | - | unknown gene | -

Subsystem: C4 photosynthetic carbon assimilation cycle, NAD-ME type